Glycine, serine, alanine, and threonine metabolism in Lactobacillus pentosus KCA1
Subsystem of AGORA 1.03 Lactobacillus pentosus KCA1, a genome-scale metabolic model of Lactobacillus pentosus KCA1. It holds 16 reactions and 22 genes.

reaction | equation | compartment | EC | gene rule | PMID
aspartate kinase, irreversible | L-aspartate(1-) + ATP → 4-Phospho-L-aspartate + ADP | cytosol | - | 1136177.4.peg.1819 or 1136177.4.peg.2421 or 1136177.4.peg.392 | -
aspartate-semialdehyde dehydrogenase | L-Aspartate 4-semialdehyde + NADP+ + phosphate ⇌ 4-Phospho-L-aspartate + H+ + NADPH | cytosol | 1.2.1.11 | 1136177.4.peg.2047 | -
choline dehydrogenase | Choline + NAD+ → betaine aldehyde + H+ + NADH | cytosol | 1.1.1, 1.1.1.1 | g.24585.CDS.2164 or g.24585.CDS.2178 or g.24585.CDS.1201 or g.24585.CDS.2950 or g.24585.CDS.1421 or g.24585.CDS.2626 | -
glycine cleavage complex | S-Aminomethyldihydrolipoylprotein + 5,6,7,8-Tetrahydrofolate → Dihydrolipolprotein + 5,10-Methylenetetrahydrofolate + Ammonium | cytosol | 2.1.2.10 | (unknown gene and g.24585.CDS.2684) or g.24585.CDS.2609 | -
glycine-cleavage complex | Dihydrolipolprotein + NAD+ → H+ + Lipoylprotein + NADH | cytosol | 1.8.1.4 | (unknown gene and g.24585.CDS.2684) or unknown genes and g.24585.CDS.2684) | -
Glycine Hydroxymethyltransferase, Reversible | L-serine + 5,6,7,8-Tetrahydrofolate ⇌ Glycine + H2O + 5,10-Methylenetetrahydrofolate | cytosol | 2.1.2.1 | 1136177.4.peg.1875 | -
glycerate dehydrogenase | H+ + 3-hydroxypyruvate + NADH ⇌ D-glycerate + NAD+ | cytosol | - | g.24585.CDS.113 or g.24585.CDS.113 or g.24585.CDS.113 | -
Glycerate dehydrogenase (NADP) | H+ + 3-hydroxypyruvate + NADPH ⇌ D-glycerate + NADP+ | cytosol | - | g.24585.CDS.113 or g.24585.CDS.113 | -
homoserine dehydrogenase (NADH) | L-homoserine + NAD+ ⇌ L-Aspartate 4-semialdehyde + H+ + NADH | cytosol | - | 1136177.4.peg.2002 or 1136177.4.peg.73 | -
homoserine dehydrogenase (NADPH) | L-homoserine + NADP+ ⇌ L-Aspartate 4-semialdehyde + H+ + NADPH | cytosol | 1.1.1.3 | 1136177.4.peg.2002 or 1136177.4.peg.73 | -
homoserine kinase | ATP + L-homoserine → ADP + H+ + O-phosphonato-L-homoserine(2-) | cytosol | 2.7.1.39 | 1136177.4.peg.74 | -
Threonine Synthase | H2O + O-phosphonato-L-homoserine(2-) → phosphate + L-threonine | cytosol | 4.2.3.1 | 1136177.4.peg.2194 | -
3-Phospho-D-glycerateNAD+ 2-oxidoreductase | 3-Phospho-D-glycerate + NAD+ ⇌ 3-phosphonatooxypyruvate(3-) + H+ + NADH | cytosol | - | 1136177.4.peg.1648 or 1136177.4.peg.2225 | -
Phosphoserine Transaminase | 3-phosphonatooxypyruvate(3-) + L-glutamate(1-) → 2-Oxoglutarate + O-Phospho-L-serine | cytosol | 2.6.1.52 | 1136177.4.peg.1649 | -
Phosphoserine Phosphatase (L-Serine) | H2O + O-Phospho-L-serine → phosphate + L-serine | cytosol | 3.1.3.3 | - | -
d_Serine deaminase | D-serine → Ammonium + pyruvate | cytosol | 4.3.1.18 | g.24585.CDS.2023 | -